1944646.3 (emmamglass/ProbioticsAndWomensHealth): Citrate cycle (TCA cycle)
Organism: Phoenicibacter congonensis
4 reactions and 3 genes.
The model file names no subsystems; reactions are grouped by the subsystem or pathway that their identifiers have in BiGG, VMH, KEGG or MetaCyc, so a group may be only a fragment of its pathway.
The model names genes by KEGG entries, such as fpra:CG447_13010. These are probably homologs, not this organism's own genes.

1. Citrate Synthase, EC 2.3.3.1, 2.3.3.16, 2.3.3.3
   H2O + Acetyl-CoA + Oxaloacetate → CoA + H+ + Citrate  (cytosol)
   Genes: fpra:CG447_13010

2. Aconitate Hydratase, EC 4.2.1.3, 4.2.1.4
   Citrate ⇌ H2O + cis-Aconitate  (cytosol)
   Genes: tpi:TREPR_1773

3. Aconitate Hydratase, Cytoplasmic, Putative / Citrate Hydro-Lyase/Aconitase, Putative, EC 4.2.1.3
   cis-Aconitate + H2O ⇌ Isocitrate  (cytosol)
   Genes: tpi:TREPR_1773

4. Isocitrate dehydrogenase (NAD+), EC 1.1.1.286, 1.1.1.41
   NAD + Isocitrate → NADH + CO2 + 2-Oxoglutarate  (cytosol)
   Genes: erm:EYR00_01955